AGORA2 Lactobacillus paracasei subsp paracasei ATCC 25302: Valine, leucine, and isoleucine metabolism
Organism: Lactobacillus paracasei subsp paracasei ATCC 25302
15 reactions and 8 genes.
Reactions are grouped by the subsystem they have in other AGORA2 strains.

1. (S)-2-methylbutanoyl-CoA:enzyme N6-(dihydrolipoyl)lysine S-(2-methylbutanoyl)transferase, EC 2.3.1.168
   2-methylbutanoyl-CoA(4-) + dihydrolipoamide <=> S-(2-Methylbutanoyl)-dihydrolipoamide + Coenzyme A  (cytoplasm)
   Genes: 525337.3.peg.26

2. 3-methylbutanoyl-CoA:enzyme N6-(dihydrolipoyl)lysine, EC 2.3.1.168
   dihydrolipoamide + Isovaleryl-CoA <=> S-(2-Methylbutanoyl)-dihydrolipoamide + Coenzyme A  (cytoplasm)
   Genes: 525337.3.peg.26

3. LPAMMBT2, EC 1.2.4.4
   2-Methyl-1-hydroxybutyl-TPP + lipoamide <=> S-(2-Methylbutanoyl)-dihydrolipoamide + Thiamine diphosphate  (cytoplasm)
   Genes: 525337.3.peg.24 and 525337.3.peg.25

4. Branched-chain alpha-keto acid dehydrogenase, E1 component, beta subunit (EC 1.2.4.4)
   3-methyl-2-oxobutanoate + proton + Thiamine diphosphate => 2-Methyl-1-hydroxypropyl-TPP + Carbon dioxide  (cytoplasm)
   Genes: 525337.3.peg.24 and 525337.3.peg.25

5. LPAMMPT, EC 1.2.4.4
   2-Methyl-1-hydroxypropyl-TPP + lipoamide <=> S-(2-Methylpropanoyl)-dihydrolipoamide + Thiamine diphosphate  (cytoplasm)
   Genes: 525337.3.peg.24 and 525337.3.peg.25

6. 2-methylpropanoyl-coa[c]:enzyme N6-(dihydrolipoyl)lysine, EC 2.3.1.168
   dihydrolipoamide + isobutyryl-CoA(4-) <=> S-(2-Methylpropanoyl)-dihydrolipoamide + Coenzyme A  (cytoplasm)
   Genes: 525337.3.peg.26

7. 3 methyl 2 oxopentanoate decarboxylase, EC 1.2.4.4
   3-methyl-2-oxopentanoate + proton + Thiamine diphosphate => 2-Methyl-1-hydroxybutyl-TPP + Carbon dioxide  (cytoplasm)
   Genes: 525337.3.peg.24 and 525337.3.peg.25

8. 4-methyl-2-oxopentanoate decarboxylase, EC 1.2.4.4
   4-methyl-2-oxopentanoate + proton + Thiamine diphosphate => 3-Methyl-1-hydroxybutyl-TPP + Carbon dioxide  (cytoplasm)
   Genes: 525337.3.peg.24 and 525337.3.peg.25

9. LPAMMBT, EC 1.2.4.4
   3-Methyl-1-hydroxybutyl-TPP + lipoamide <=> S-(3-Methylbutanoyl)-dihydrolipoamide + Thiamine diphosphate  (cytoplasm)
   Genes: 525337.3.peg.24 and 525337.3.peg.25

10. pyruvatethiamin diphosphate acetaldehydetransferase, EC 2.2.1.6
   proton + Pyruvate + Thiamine diphosphate => Carbon dioxide + Hydroxy ethyl Thiamin diphosphate  (cytoplasm)
   Genes: (525337.3.peg.153 and 525337.3.peg.154) or 525337.3.peg.2151

11. Lipoamide synthase, EC 1.2.4.1
   S-Acetyldihydrolipoamide + Thiamine diphosphate => Hydroxy ethyl Thiamin diphosphate + lipoamide  (cytoplasm)
   Genes: 525337.3.peg.153 and 525337.3.peg.154

12. Isoleucine Transaminase, EC 2.6.1.42
   2-Oxoglutarate + L-isoleucine <=> 3-methyl-2-oxopentanoate + L-glutamate  (cytoplasm)
   Genes: 525337.3.2168_18.peg

13. Leucine Transaminase, EC 2.6.1.42, 2.6.1.6, 2.6.1.67
   2-Oxoglutarate + L-leucine <=> 4-methyl-2-oxopentanoate + L-glutamate  (cytoplasm)
   Genes: 525337.3.2168_18.peg

14. Valine Transaminase, EC 2.6.1.42, 2.6.1.6
   2-Oxoglutarate + L-valine <=> 3-methyl-2-oxobutanoate + L-glutamate  (cytoplasm)
   Genes: 525337.3.2168_18.peg

15. 2-Methylacetyl-CoA thiolase, EC 2.3.1.16
   2-methylacetoacetyl-CoA(4-) + Coenzyme A => Acetyl-CoA + Propanoyl-CoA  (cytoplasm)
   Genes: 525337.3.peg.707

Genes: 525337.3.peg.26, 525337.3.peg.24, 525337.3.peg.25, 525337.3.peg.153, 525337.3.peg.154, 525337.3.peg.2151, 525337.3.2168_18.peg, 525337.3.peg.707